Purine metabolism in Staphylothermus marinus (strain ATCC 43588 / DSM 3639 / F1)
Subsystem of Path2Models BMID000000141849, a genome-scale metabolic model of Staphylothermus marinus (strain ATCC 43588 / DSM 3639 / F1). It holds 59 reactions and 69 genes.
The model assigns no subsystems; reactions are grouped by the KEGG pathway of their KEGG reaction, so a group may be only a fragment of its pathway. Arrows are two-way because the pipeline did not curate directions.

1. ATP:pyruvate 2-O-phosphotransferase (MNXR4545_i), EC 2.7.1.40
   pyruvate + ATP ⇌ H(+) + ADP + phosphoenolpyruvate  (intracellular)
   Genes: pyk or ndk or ppsA or MetaCyc_GHK2_924_MONOMER

2. GTP:pyruvate 2-O-phosphotransferase (MNXR59149_i), EC 2.7.1.40
   H(+) + pyruvate + GTP ⇌ H(+) + GDP(2-) + phosphoenolpyruvate  (intracellular)
   Genes: pyk or ndk

3. ATP:GDP phosphotransferase (MNXR55757_i), EC 2.7.4.6, 2.7.4.8
   H(+) + GTP + ADP ⇌ ATP + GDP(2-)  (intracellular)
   Genes: ndk or pyk or MetaCyc_GHK2_848_MONOMER

4. GTP phosphohydrolase (MNXR55786_i), EC 3.6.1.15, 3.6.1.3, 3.6.1.5, 3.6.5.-, 3.6.5.1, 3.6.5.2, 3.6.5.3, 3.6.5.4, 3.6.5.5, 3.6.5.6, 3.6.5.n1
   H(+) + H2O + GTP ⇌ H(+) + GDP(2-) + phosphate  (intracellular)
   Genes: MetaCyc_GHK2_829_MONOMER or MetaCyc_GHK2_1291_MONOMER or MetaCyc_GHK2_1371_MONOMER

5. IMP:L-aspartate ligase (GDP-forming) (MNXR54990_i), EC 6.3.4.4
   H(+) + IMP(2-) + L-aspartate(1-) + GTP ⇌ 2 H(+) + GDP(2-) + N(6)-(1,2-dicarboxylatoethyl)-AMP(4-) + phosphate  (intracellular)

6. N6-(1,2-dicarboxyethyl)AMP AMP-lyase (fumarate-forming) (MNXR514_i), EC 4.3.2.2
   AMP + fumarate(2-) ⇌ N(6)-(1,2-dicarboxylatoethyl)-AMP(4-)  (intracellular)

7. dGTP:pyruvate 2-O-phosphotransferase (MNXR59293_i), EC 2.7.1.40
   pyruvate + dGTP(3-) ⇌ H(+) + dGDP + phosphoenolpyruvate  (intracellular)
   Genes: pyk or ndk

8. ATP:dGDP phosphotransferase (MNXR55762_i), EC 2.7.4.6
   H(+) + ATP + dGDP ⇌ dGTP(3-) + ADP  (intracellular)
   Genes: ndk or pyk or MetaCyc_GHK2_848_MONOMER

9. 2'-Deoxyguanosine 5'-triphosphate:oxydized-thioredoxin 2'-oxidoreductase (MNXR4647_i), EC 1.17.4.2
   thioredoxin + GTP ⇌ thioredoxin disulfide + H2O + dGTP(3-)  (intracellular)
   Genes: SMAR_RS05600

10. Deoxyguanosine 5'-triphosphate:DNA deoxynucleotidyltransferase (DNA-directed) (MNXR14583_i), EC 2.7.7.7
   diphosphate(3-) + DNA ⇌ dGTP(3-) + DNA  (intracellular)
   Genes: SMAR_RS01340 or SMAR_RS02155 or SMAR_RS04500 or SMAR_RS04585

11. 2'-Deoxyguanosine 5'-triphosphate diphosphohydrolase (MNXR3894_i), EC 3.5.4.25, 3.6.1.-, 3.6.1.19, 3.6.1.23, 3.6.1.55, 3.6.1.56
   H2O + dGTP(3-) ⇌ H(+) + diphosphate(3-) + dGMP(2-)  (intracellular)
   Genes: SMAR_RS04325

12. ATP diphosphate-lyase (cyclizing; 3',5'-cyclic-AMP-forming) (MNXR485_i), EC 4.6.1.1
   ATP ⇌ diphosphate(3-) + 3',5'-cyclic AMP(1-)  (intracellular)
   Genes: cyaB or MetaCyc_GHK2_1241_MONOMER

13. ATP:polynucleotide adenylyltransferase (MNXR59150_i), EC 2.7.7.19, 2.7.7.48, 2.7.7.6
   ATP + A 3'-phosphopolynucleotide ⇌ diphosphate(3-) + A 3'-phosphopolynucleotide  (intracellular)
   Genes: SMAR_RS03250 or SMAR_RS03985 or SMAR_RS04125 or SMAR_RS04130 or SMAR_RS04135 or rpoA2 or SMAR_RS04200 or SMAR_RS04220 or SMAR_RS04290 or spt4 or SMAR_RS04705 or SMAR_RS05890 or SMAR_RS06610 or SMAR_RS03255 or SMAR_RS04675

14. GTP:RNA guanylyltransferase (DNA-directed) (MNXR59156_i), EC 2.7.7.48, 2.7.7.6
   A 3'-phosphopolynucleotide + GTP ⇌ diphosphate(3-) + A 3'-phosphopolynucleotide  (intracellular)
   Genes: SMAR_RS03250 or SMAR_RS03985 or SMAR_RS04125 or SMAR_RS04130 or SMAR_RS04135 or rpoA2 or SMAR_RS04200 or SMAR_RS04220 or SMAR_RS04290 or spt4 or SMAR_RS04705 or SMAR_RS05890 or SMAR_RS06610 or SMAR_RS03255 or SMAR_RS04675

15. Deoxyadenosine 5'-triphosphate:DNA deoxynucleotidyltransferase (DNA-directed) (MNXR14582_i), EC 2.7.7.7
   diphosphate(3-) + DNA ⇌ dATP + DNA  (intracellular)
   Genes: SMAR_RS01340 or SMAR_RS02155 or SMAR_RS04500 or SMAR_RS04585

16. 2'-Deoxyadenosine 5'-triphosphate:oxydized-thioredoxin 2'-oxidoreductase (MNXR4645_i), EC 1.17.4.2
   thioredoxin + ATP ⇌ thioredoxin disulfide + H2O + dATP  (intracellular)
   Genes: SMAR_RS05600

17. ATP:dADP phosphotransferase (MNXR55765_i), EC 2.7.4.6
   ATP + dADP ⇌ dATP + ADP  (intracellular)
   Genes: ndk or pyk or MetaCyc_GHK2_848_MONOMER

18. dATP:pyruvate 2-O-phosphotransferase (MNXR59224_i), EC 2.7.1.40
   pyruvate + dATP ⇌ H(+) + dADP + phosphoenolpyruvate  (intracellular)
   Genes: pyk or ndk

19. ATP:dAMP phosphotransferase (MNXR55198_i), EC 2.7.4.11, 2.7.4.3
   dADP + ADP ⇌ ATP + dAMP  (intracellular)
   Genes: SMAR_RS02010

20. 2'-Deoxyadenosine 5'-diphosphate:oxidized-thioredoxin 2'-oxidoreductase (MNXR55886_i), EC 1.17.4.1
   thioredoxin + ADP ⇌ thioredoxin disulfide + H2O + dADP  (intracellular)

21. AMP:diphosphate phospho-D-ribosyltransferase (MNXR54984_i), EC 2.4.2.7, 2.4.2.8
   adenine + 5-phosphoribosyl diphosphate ⇌ diphosphate(3-) + AMP  (intracellular)
   Genes: SMAR_RS04980

22. ATP:sulfate adenylyltransferase (MNXR4764_i), EC 2.7.7.4
   H(+) + ATP + sulfate ⇌ diphosphate(3-) + adenosine 5'-phosphosulfate  (intracellular)
   Genes: sat or MetaCyc_GHK2_337_MONOMER

23. ATP:adenylylsulfate 3'-phosphotransferase (MNXR513_i), EC 2.7.1.25
   H(+) + 3'-phosphoadenosine-5'-phosphosulfate + ADP ⇌ adenosine 5'-phosphosulfate + ATP  (intracellular)
   Genes: cysC or MetaCyc_GHK2_339_MONOMER

24. Inosine 5'-triphosphate pyrophosphohydrolase (MNXR3904_i), EC 3.6.1.-, 3.6.1.19, 3.6.1.8
   H2O + ITP(3-) ⇌ H(+) + diphosphate(3-) + IMP(2-)  (intracellular)
   Genes: SMAR_RS04325

25. IMP:diphosphate phospho-D-ribosyltransferase (MNXR55640_i), EC 2.4.2.8
   hypoxanthine + 5-phosphoribosyl diphosphate ⇌ diphosphate(3-) + IMP(2-)  (intracellular)

26. Inosine 5'-monophosphate phosphohydrolase (MNXR3873_i), EC 3.1.3.1, 3.1.3.31, 3.1.3.5
   inosine + phosphate ⇌ IMP(2-) + H2O  (intracellular)
   Genes: MetaCyc_GHK2_891_MONOMER

27. GTP diphosphohydrolase (diphosphate-forming) (MNXR3897_i), EC 3.5.4.25, 3.6.1.19, 3.6.1.55, 3.6.1.8, 3.6.1.9
   H2O + GTP ⇌ H(+) + diphosphate(3-) + GMP(3-)  (intracellular)
   Genes: SMAR_RS04325

28. GMP:diphosphate 5-phospho-alpha-D-ribosyltransferase (MNXR55611_i), EC 2.4.2.22, 2.4.2.7, 2.4.2.8
   guanine + 5-phosphoribosyl diphosphate ⇌ diphosphate(3-) + GMP(3-)  (intracellular)
   Genes: SMAR_RS04980

29. Guanosine 5'-monophosphate phosphohydrolase (MNXR3882_i), EC 3.1.3.1, 3.1.3.2, 3.1.3.25, 3.1.3.31, 3.1.3.5, 3.1.3.6, 3.6.1.11
   guanosine + phosphate ⇌ GMP(3-) + H2O  (intracellular)
   Genes: MetaCyc_GHK2_891_MONOMER

30. Xanthosine-5'-phosphate:L-glutamine amido-ligase (AMP-forming) (MNXR32727_i), EC 6.3.4.1, 6.3.5.2
   H2O + 5'-xanthylate(2-) + ATP + L-glutamine zwitterion ⇌ 2 H(+) + diphosphate(3-) + GMP(3-) + AMP + L-glutamate  (intracellular)
   Genes: MetaCyc_GHK2_591_MONOMER

31. XTP pyrophosphohydrolase (MNXR3896_i), EC 3.6.1.-, 3.6.1.19
   H(+) + diphosphate(3-) + 5'-xanthylate(2-) ⇌ XTP(3-) + H2O  (intracellular)
   Genes: SMAR_RS04325

32. 2'-Deoxyinosine-5'-triphosphate pyrophosphohydrolase (MNXR55792_i), EC 3.6.1.-, 3.6.1.19
   dITP + H2O ⇌ H(+) + diphosphate(3-) + dIMP  (intracellular)
   Genes: SMAR_RS04325

33. GTP diphosphate-lyase (cyclizing; 3',5'-cyclic-GMP-forming) (MNXR2843_i), EC 4.6.1.1, 4.6.1.2
   diphosphate(3-) + 3',5'-cyclic GMP(1-) ⇌ GTP  (intracellular)
   Genes: cyaB

34. 1-(5'-Phosphoribosyl)-5-amino-4-imidazolecarboxamide:pyrophosphate phosphoribosyltransferase (MNXR54985_i), EC 2.4.2.7
   5-phosphoribosyl diphosphate + 5-amino-4-imidazolecarboxyamide ⇌ diphosphate(3-) + 5-amino-1-(5-phospho-D-ribosyl)imidazole-4-carboxamide(2-)  (intracellular)
   Genes: SMAR_RS04980

35. 5-formaminoimidazole-4-carboxamide-1-beta-D-ribofuranosyl 5'-monophosphate synthetase (MNXR589_i), EC 6.3.4.-
   ATP + 5-amino-1-(5-phospho-D-ribosyl)imidazole-4-carboxamide(2-) + formate ⇌ 5-formamido-1-(5-phospho-D-ribosyl)imidazole-4-carboxamide(2-) + ADP + phosphate  (intracellular)
   Genes: SMAR_RS08470

36. 10-Formyltetrahydrofolate:5'-phosphoribosyl-5-amino-4-imidazolecarboxamide formyltransferase (MNXR588_i), EC 2.1.2.3
   10-formyltetrahydrofolate(2-) + 5-amino-1-(5-phospho-D-ribosyl)imidazole-4-carboxamide(2-) ⇌ 5-formamido-1-(5-phospho-D-ribosyl)imidazole-4-carboxamide(2-) + (6S)-5,6,7,8-tetrahydrofolate  (intracellular)
   Genes: SMAR_RS08470

37. XMP:pyrophosphate phosphoribosyltransferase (MNXR56050_i), EC 2.4.2.22, 2.4.2.8
   9H-xanthine + 5-phosphoribosyl diphosphate ⇌ diphosphate(3-) + 5'-xanthylate(2-)  (intracellular)

38. Xanthosine 5'-phosphate phosphohydrolase (MNXR3872_i), EC 3.1.3.5
   H2O + 5'-xanthylate(2-) ⇌ xanthosine + phosphate  (intracellular)
   Genes: MetaCyc_GHK2_891_MONOMER

39. Xanthosine:orthophosphate ribosyltransferase (MNXR4528_i), EC 2.4.2.-, 2.4.2.1
   9H-xanthine + alpha-D-ribose 1-phosphate(2-) ⇌ xanthosine + phosphate  (intracellular)
   Genes: MetaCyc_GHK2_711_MONOMER

40. ATP:D-ribose-5-phosphate diphosphotransferase (MNXR55861_i), EC 2.7.6.1
   H(+) + AMP + 5-phosphoribosyl diphosphate ⇌ ATP + D-ribose 5-phosphate  (intracellular)
   Genes: prs or MetaCyc_GHK2_1289_MONOMER

41. D-Ribose 1,5-phosphomutase (MNXR55844_i), EC 5.4.2.2, 5.4.2.7
   alpha-D-ribose 1-phosphate(2-) ⇌ D-ribose 5-phosphate  (intracellular)
   Genes: glmM

42. ADP-ribose ribophosphohydrolase (MNXR54983_i), EC 3.6.1.-, 3.6.1.13, 3.6.1.21, 3.6.1.53
   H2O + ADP-D-ribose ⇌ 2 H(+) + AMP + D-ribose 5-phosphate  (intracellular)
   Genes: SMAR_RS06160

43. ATP:ADP phosphatransferase (MNXR883_i), EC 2.4.2.12, 2.7.4.6, 3.6.4.10
   ATP + ADP ⇌ ATP + ADP  (intracellular)
   Genes: ndk or pyk

44. ATP:AMP phosphotransferase (MNXR479_i), EC 2.7.4.3
   AMP + ATP ⇌ 2 ADP  (intracellular)
   Genes: SMAR_RS02010 or MetaCyc_GHK2_399_MONOMER

45. ATP:IDP phosphotransferase (MNXR55766_i), EC 2.7.4.6
   H(+) + ATP + IDP ⇌ ITP(3-) + ADP  (intracellular)
   Genes: ndk

46. Allantoin amidohydrolase (MNXR55024_i), EC 3.5.2.5
   H2O + Allantoin ⇌ H(+) + allantoate  (intracellular)
   Genes: SMAR_RS00635 or MetaCyc_GHK2_126_MONOMER

47. ATP:dIDP phosphotransferase (MNXR55758_i), EC 2.7.4.6
   dIDP + ATP ⇌ dITP + ADP  (intracellular)
   Genes: ndk

48. ATP phosphohydrolase (MNXR892_i), EC 3.6.3.6
   H2O + ATP ⇌ H(+) + ADP + phosphate  (intracellular)
   Genes: SMAR_RS06525 or SMAR_RS06105 or SMAR_RS06110 or SMAR_RS06125 or SMAR_RS06130 or SMAR_RS06135 or SMAR_RS06150 or MetaCyc_GHK2_732_MONOMER or MetaCyc_GHK2_940_MONOMER or MetaCyc_GHK2_1162_MONOMER or MetaCyc_GHK2_144_MONOMER or MetaCyc_GHK2_442_MONOMER or MetaCyc_GHK2_577_MONOMER or MetaCyc_GHK2_579_MONOMER or MetaCyc_GHK2_1052_MONOMER or MetaCyc_GHK2_1255_MONOMER or MetaCyc_GHK2_1469_MONOMER

49. ATP:carbamate phosphotransferase (MNXR1064_i), EC 2.7.2.2
   2 H(+) + carbamoyl phosphate(2-) + ADP ⇌ CO(2) + NH4(+) + ATP  (intracellular)
   Genes: arcC or MetaCyc_GHK2_235_MONOMER

50. Adenine aminohydrolase (MNXR473_i), EC 3.5.4.2
   H(+) + adenine + H2O ⇌ NH4(+) + hypoxanthine  (intracellular)
   Genes: ade or MetaCyc_GHK2_383_MONOMER

51. Deoxyinosine:orthophosphate ribosyltransferase (MNXR4527_i), EC 2.4.2.1, 2.4.2.4
   hypoxanthine + 2-deoxy-alpha-D-ribose 1-phosphate(2-) ⇌ phosphate + 2'-deoxyinosine  (intracellular)

52. Deoxyadenosine aminohydrolase (MNXR1403_i), EC 3.5.4.17, 3.5.4.4
   H(+) + H2O + 2'-deoxyadenosine ⇌ NH4(+) + 2'-deoxyinosine  (intracellular)

53. Adenosine aminohydrolase (MNXR466_i), EC 3.5.4.4
   H(+) + H2O + adenosine ⇌ NH4(+) + inosine  (intracellular)

54. inosine:phosphate alpha-D-ribosyltransferase (MNXR4526_i), EC 2.4.2.1, 2.4.2.15, 2.4.2.44
   hypoxanthine + alpha-D-ribose 1-phosphate(2-) ⇌ inosine + phosphate  (intracellular)

55. Deoxyguanosine:orthophosphate ribosyltransferase (MNXR4525_i), EC 2.4.2.1, 2.4.2.4
   guanine + 2-deoxy-alpha-D-ribose 1-phosphate(2-) ⇌ 2'-deoxyguanosine + phosphate  (intracellular)

56. Adenosine:phosphate alpha-D-ribosyltransferase (MNXR4522_i), EC 2.4.2.1, 2.4.2.28
   adenosine + phosphate ⇌ adenine + alpha-D-ribose 1-phosphate(2-)  (intracellular)

57. Deoxyadenosine:orthophosphate ribosyltransferase (MNXR4523_i), EC 2.4.2.1, 2.4.2.4
   adenine + 2-deoxy-alpha-D-ribose 1-phosphate(2-) ⇌ 2'-deoxyadenosine + phosphate  (intracellular)

58. guanosine:phosphate alpha-D-ribosyltransferase (MNXR4524_i), EC 2.4.2.1, 2.4.2.15
   guanine + alpha-D-ribose 1-phosphate(2-) ⇌ guanosine + phosphate  (intracellular)
   Genes: MetaCyc_GHK2_711_MONOMER

59. Adenosine 5'-monophosphate phosphohydrolase (MNXR3880_i), EC 3.1.3.1, 3.1.3.2, 3.1.3.31, 3.1.3.5, 3.1.3.6, 3.6.1.11, 3.6.1.5, 3.6.1.9
   adenosine + phosphate ⇌ AMP + H2O  (intracellular)
   Genes: MetaCyc_GHK2_891_MONOMER